One subsystem of 726.440 (emmamglass/Bacterial_Pathogens_GENRE_Database), a genome-scale metabolic model of Haemophilus haemolyticus: 7 reactions and 1 gene.
The model file names no subsystems; reactions are grouped by the subsystem or pathway that their identifiers have in BiGG, VMH, KEGG or MetaCyc, so a group may be only a fragment of its pathway.
Identifiers like dex:HWD60_13890 are KEGG genes, often of other species, which seem to stand in for this genome's matching genes.

1. Enoyl-Coa Hydratase (C8:0), EC 4.2.1.17, 4.2.1.74
   (S)-Hydroxyoctanoyl-CoA ⇌ (2E)-Octenoyl-CoA + H2O  (cytosol)
   Genes: dex:HWD60_13890

2. Enoyl-Coa Hydratase (C6:0), EC 4.2.1.-, 4.2.1.17, 4.2.1.74
   (S)-Hydroxyhexanoyl-CoA ⇌ (2E)-Hexenoyl-CoA + H2O  (cytosol)
   Genes: dex:HWD60_13890

3. Enoyl-Coa Hydratase (C14:0), EC 4.2.1.17, 4.2.1.74
   (S)-3-Hydroxytetradecanoyl-CoA ⇌ (2E)-Tetradecenoyl-CoA + H2O  (cytosol)
   Genes: dex:HWD60_13890

4. Enoyl-Coa Hydratase (C12:0), EC 4.2.1.17, 4.2.1.74
   (S)-3-Hydroxydodecanoyl-CoA ⇌ (2E)-Dodecenoyl-CoA + H2O  (cytosol)
   Genes: dex:HWD60_13890

5. Enoyl-Coa Hydratase (C10:0), EC 4.2.1.17, 4.2.1.74
   (S)-Hydroxydecanoyl-CoA ⇌ (2E)-Decenoyl-CoA + H2O  (cytosol)
   Genes: dex:HWD60_13890

6. (3S)-3-Hydroxyacyl-CoA hydro-lyase, EC 4.2.1.-, 4.2.1.134, 4.2.1.17
   (S)-3-Hydroxyacyl-CoA ⇌ trans-2-Enoyl-CoA + H2O  (cytosol)
   Genes: dex:HWD60_13890

7. Enoyl-Coa Hydratase (C16:0), EC 4.2.1.17, 4.2.1.74
   (S)-3-Hydroxyhexadecanoyl-CoA ⇌ (2E)-Hexadecenoyl-CoA + H2O  (cytosol)
   Genes: dex:HWD60_13890

Subsystem: Fatty acid elongation